iFF708 (Sophlechim/Modelagem-in-silico-de-plataformas-microbianas-em-escala-gen-mica): Transport, mitochondrial
Organism: Saccharomyces cerevisiae S288C
60 reactions and 14 genes.

- L-serine_C3H7NO3 [mitochondrion] ⇌ L-serine_C3H7NO3 [cytosol]. Transport of L-serine, mitochondrial, no gene assigned.
- oxaloacetate_C4H4O5 [cytosol] ⇌ oxaloacetate_C4H4O5 [mitochondrion] + H(+) [mitochondrion]. Mitochondrial oxaloacetate transport protein, encoded by OAC1 [YKL120W].
- dethiobiotin_C10H18N2O3 [cytosol] ⇌ dethiobiotin_C10H18N2O3 [mitochondrion]. Transport of dethiobiotin, mitochondrial, no gene assigned.
- 5,10-methylenetetrahydrofolate_C20H23N7O6 [mitochondrion] ⇌ 5,10-methylenetetrahydrofolate_C20H23N7O6 [cytosol]. Transport of 5,10-methylenetetrahydrofolate, mitochondrial, no gene assigned.
- 3-isopropylmalate_C7H12O5 [mitochondrion] ⇌ 3-isopropylmalate_C7H12O5 [cytosol]. Transport of 3-isopropylmalate, mitochondrial, no gene assigned.
- glycine_C2H5NO2 [mitochondrion] ⇌ glycine_C2H5NO2 [cytosol]. Transport of glycine, mitochondrial, no gene assigned.
- 3-methyl-2-oxobutanoate_C5H8O3 [cytosol] ⇌ 3-methyl-2-oxobutanoate_C5H8O3 [mitochondrion]. Transport of (R)-2-oxoisovalerate, mitochondrial, no gene assigned.
- NH3_H3N [cytosol] ⇌ NH3_H3N [mitochondrion]. Transport of NH3, mitochondrial, no gene assigned.
- hydroxide_H2O [mitochondrion] + L-glutamate_C5H9NO4 [cytosol] → glutamate_C5H9NO4 [mitochondrion]. Transport of glutamate, mitochondrial, no gene assigned.
- L-glutamate_C5H9NO4 [cytosol] ⇌ glutamate_C5H9NO4 [mitochondrion] + H(+) [mitochondrion]. Transport of glutamate, mitochondrial, no gene assigned.
- ethanol_C2H6O [cytosol] ⇌ ethanol_C2H6O [mitochondrion]. Transport of ethanol, mitochondrial, no gene assigned.
- riboflavin_C17H20N4O6 [cytosol] ⇌ riboflavin_C17H20N4O6 [mitochondrion]. Transport of riboflavin, mitochondrial, no gene assigned.
- tetrahydrofolate_C19H23N7O6 [mitochondrion] ⇌ tetrahydrofolate_C19H23N7O6 [cytosol]. Transport of tetrahydrofolate, mitochondrial, no gene assigned.
- methane_CH4 [cytosol] ⇌ methane_CH4 [mitochondrion]. Transport of methane, mitochondrial, no gene assigned.
- (2S)-2-isopropyl-3-oxosuccinate_C7H10O5 [mitochondrion] ⇌ (2S)-2-isopropyl-3-oxosuccinate_C7H10O5 [cytosol]. Transport of 3-Carboxy-4-methyl-2-oxopentanoate, mitochondrial, no gene assigned.
- L-ornithine_C5H12N2O2 [cytosol] + H(+) [mitochondrion] ⇌ L-ornithine_C5H12N2O2 [mitochondrion]. Mitochondrial ornithine carrier protein, encoded by ORT1 [YOR130C].
- citrate_C6H8O7 [cytosol] + 2-oxoglutarate_C5H6O5 [mitochondrion] ⇌ citrate_C6H8O7 [mitochondrion] + 2-oxoglutarate_C5H6O5 [cytosol]. Mitochondrial 2-oxodicarboxylate carrier 1, encoded by ODC1 [YPL134C].
- citrate_C6H8O7 [cytosol] + malate_C4H6O5 [mitochondrion] ⇌ malate_C4H6O5 [cytosol] + citrate_C6H8O7 [mitochondrion]. Tricarboxylate transport protein, encoded by CTP1 [YBR291C].
- citrate_C6H8O7 [cytosol] + isocitrate_C6H8O7 [mitochondrion] ⇌ citrate_C6H8O7 [mitochondrion] + isocitrate_C6H8O7 [cytosol]. Tricarboxylate transport protein, encoded by CTP1 [YBR291C].
- citrate_C6H8O7 [cytosol] + phosphoenolpyruvate_C3H5O6P [mitochondrion] ⇌ citrate_C6H8O7 [mitochondrion] + phosphoenolpyruvate_C3H5O6P [cytosol]. Tricarboxylate transport protein, encoded by CTP1 [YBR291C].
- 2-oxoglutarate_C5H6O5 [mitochondrion] + malate_C4H6O5 [cytosol] ⇌ malate_C4H6O5 [mitochondrion] + 2-oxoglutarate_C5H6O5 [cytosol]. Mitochondrial 2-oxodicarboxylate carrier 1, encoded by ODC1 [YPL134C].
- phosphate_H3O4P [mitochondrion] + malate_C4H6O5 [cytosol] ⇌ malate_C4H6O5 [mitochondrion] + phosphate_H3O4P [cytosol]. Mitochondrial dicarboxylate transporter, encoded by DIC1 [YLR348C].
- malate_C4H6O5 [cytosol] + succinate_C4H6O4 [mitochondrion] ⇌ malate_C4H6O5 [mitochondrion] + succinate_C4H6O4 [cytosol]. Mitochondrial dicarboxylate transporter, encoded by DIC1 [YLR348C].
- phosphate_H3O4P [mitochondrion] + succinate_C4H6O4 [cytosol] → phosphate_H3O4P [cytosol] + succinate_C4H6O4 [mitochondrion]. Mitochondrial dicarboxylate transporter, encoded by DIC1 [YLR348C].
- phosphate_H3O4P [cytosol] ⇌ phosphate_H3O4P [mitochondrion] + H(+) [mitochondrion]. Mitochondrial phosphate carrier protein, encoded by MIR1 [YJR077C].
- hydroxide_H2O [mitochondrion] + phosphate_H3O4P [cytosol] ⇌ phosphate_H3O4P [mitochondrion]. Mitochondrial phosphate carrier protein 2, encoded by PIC2 [YER053C].
- phosphate_H3O4P [mitochondrion] + malonate_C3H4O4 [cytosol] ⇌ phosphate_H3O4P [cytosol] + malonate_C3H4O4 [mitochondrion]. Transport of malonate, mitochondrial, no gene assigned.
- phosphate_H3O4P [cytosol] + ATP_C10H16N5O13P3 [mitochondrion] + ADP_C10H15N5O10P2 [cytosol] → phosphate_H3O4P [mitochondrion] + ADP_C10H15N5O10P2 [mitochondrion] + H(+) [mitochondrion] + ATP_C10H16N5O13P3 [cytosol]. ADP,ATP carrier protein 3, encoded by AAC3 [YBR085W].
- phosphate_H3O4P [cytosol] + ATP_C10H16N5O13P3 [mitochondrion] + ADP_C10H15N5O10P2 [cytosol] → phosphate_H3O4P [mitochondrion] + ADP_C10H15N5O10P2 [mitochondrion] + H(+) [mitochondrion] + ATP_C10H16N5O13P3 [cytosol]. ADP,ATP carrier protein 1, encoded by AAC1 [YMR056C].
- phosphate_H3O4P [cytosol] + ATP_C10H16N5O13P3 [mitochondrion] + ADP_C10H15N5O10P2 [cytosol] → phosphate_H3O4P [mitochondrion] + ADP_C10H15N5O10P2 [mitochondrion] + H(+) [mitochondrion] + ATP_C10H16N5O13P3 [cytosol]. ADP, ATP carrier protein 2, encoded by PET9 [YBL030C].
- fumarate_C4H4O4 [mitochondrion] + succinate_C4H6O4 [cytosol] → succinate_C4H6O4 [mitochondrion] + fumarate_C4H4O4 [cytosol]. Succinate/fumarate mitochondrial transporter, encoded by SFC1 [YJR095W].
- 2-oxoglutarate_C5H6O5 [mitochondrion] + oxaloglutarate_C7H8O7 [cytosol] ⇌ oxaloglutarate_C7H8O7 [mitochondrion] + 2-oxoglutarate_C5H6O5 [cytosol]. Mitochondrial 2-oxodicarboxylate carrier 2, encoded by ODC2 [YOR222W].
- 2-oxoglutarate_C5H6O5 [mitochondrion] + oxaloglutarate_C7H8O7 [cytosol] ⇌ oxaloglutarate_C7H8O7 [mitochondrion] + 2-oxoglutarate_C5H6O5 [cytosol]. Mitochondrial 2-oxodicarboxylate carrier 1, encoded by ODC1 [YPL134C].
- adenine_C5H5N5 [cytosol] ⇌ adenine_C5H5N5 [mitochondrion]. Transport of adenine, mitochondrial, no gene assigned.
- L-proline_C5H9NO2 [mitochondrion] ⇌ L-proline_C5H9NO2 [cytosol]. Transport of L-proline, mitochondrial, no gene assigned.
- pantetheine 4'-phosphate_C11H23N2O7PS [cytosol] ⇌ pantetheine 4'-phosphate_C11H23N2O7PS [mitochondrion]. Transport of pantetheine 4'-phosphate, mitochondrial, no gene assigned.
- dihydrofolate_C19H21N7O6 [cytosol] ⇌ dihydrofolate_C19H21N7O6 [mitochondrion]. Transport of dihydrofolate, mitochondrial, no gene assigned.
- acetate_C2H4O2 [mitochondrion] ⇌ acetate_C2H4O2 [cytosol]. Transport of acetate, mitochondrial, no gene assigned.
- 5-phospho-alpha-D-ribose 1-diphosphate_C5H13O14P3 [cytosol] ⇌ 5-phospho-alpha-D-ribose 1-diphosphate_C5H13O14P3 [mitochondrion]. Transport of 5-phospho-alpha-D-ribose 1-diphosphate, mitochondrial, no gene assigned.
- CMP_C9H14N3O8P [mitochondrion] ⇌ CMP_C9H14N3O8P [cytosol]. Transport of CMP, mitochondrial, no gene assigned.
- (S)-3-hydroxy-3-methylglutaryl-CoA_C27H44N7O20P3S [cytosol] ⇌ (S)-3-hydroxy-3-methylglutaryl-CoA_C27H44N7O20P3S [mitochondrion]. Transport of (S)-3-hydroxy-3-methylglutaryl-CoA, mitochondrial, no gene assigned.
- phosphatidate_C5H7O8PR2 [cytosol] ⇌ phosphatidate_C5H7O8PR2 [mitochondrion]. Transport of phosphatidate, mitochondrial, no gene assigned.
- (R)-mevalonate_C6H12O4 [cytosol] ⇌ (R)-mevalonate_C6H12O4 [mitochondrion]. Transport of (R)-mevalonate, mitochondrial, no gene assigned.
- L-threonine_C4H9NO3 [mitochondrion] ⇌ L-threonine_C4H9NO3 [cytosol]. Transport of L-threonine, mitochondrial, no gene assigned.
- sulfate_H2O4S [cytosol] → sulfate_H2O4S [mitochondrion] + H(+) [mitochondrion]. Transport of sulfate, mitochondrial, no gene assigned.
- 2-oxoadipate_C6H8O5 [mitochondrion] → 2-oxoadipate_C6H8O5 [cytosol]. Transport of 2-oxoadipate, mitochondrial, no gene assigned.
- carnitinium_C7H15NO3 [mitochondrion] → carnitinium_C7H15NO3 [cytosol]. Transport of carnitine, mitochondrial, no gene assigned.
- FAD_C27H33N9O15P2 [cytosol] + FMN_C17H21N4O9P [mitochondrion] → FAD_C27H33N9O15P2 [mitochondrion] + FMN_C17H21N4O9P [cytosol]. Mitochondrial FAD carrier protein FLX1, encoded by FLX1 [YIL134W].
- quinolinate_C7H5NO4 [cytosol] ⇌ quinolinate_C7H5NO4 [mitochondrion]. Transport of pyridine-2,3-dicarboxylate, mitochondrial, no gene assigned.
- O-acetylcarnitine_C9H17NO4 [cytosol] → O-acetylcarnitine_C9H17NO4 [mitochondrion]. Transport of O-acetylcarnitine, mitochondrial, no gene assigned.
- acetoacetate_C4H6O3 [cytosol] ⇌ acetoacetate_C4H6O3 [mitochondrion]. Transport of acetoacetate, mitochondrial, no gene assigned.
- S-adenosyl-L-methionine_C15H22N6O5S [cytosol] ⇌ S-adenosyl-L-methionine_C15H22N6O5S [mitochondrion]. Transport of S-adenosyl-L-methionine, mitochondrial, no gene assigned.
- 2-acetolactate_C5H8O4 [cytosol] ⇌ 2-acetolactate_C5H8O4 [mitochondrion]. Transport of 2-acetolactate, mitochondrial, no gene assigned.
- carnitinium_C7H15NO3 [mitochondrion] + O-acetylcarnitine_C9H17NO4 [cytosol] → carnitinium_C7H15NO3 [cytosol] + O-acetylcarnitine_C9H17NO4 [mitochondrion]. Mitochondrial carnitine carrier, encoded by CRC1 [YOR100C].
- oxygen [cytosol] ⇌ oxygen [mitochondrion]. Transport of O2, mitochondrial, no gene assigned.
- S-adenosyl-L-homocysteine_C14H20N6O5S [cytosol] ⇌ S-adenosyl-L-homocysteine_C14H20N6O5S [mitochondrion]. Transport of S-adenosyl-L-homocysteine, mitochondrial, no gene assigned.
- (R)-lactate_C3H6O3 [cytosol] ⇌ (R)-lactate_C3H6O3 [mitochondrion] + H(+) [mitochondrion]. Transport of (R)-lactate, mitochondrial, no gene assigned.
- 2-isopropylmalate_C7H12O5 [cytosol] ⇌ 2-isopropylmalate_C7H12O5 [mitochondrion]. Transport of 2-isopropylmalate, mitochondrial, no gene assigned.
- CO2_CO2 [cytosol] ⇌ CO2_CO2 [mitochondrion]. Transport of CO2, mitochondrial, no gene assigned.
- pyruvate_C3H4O3 [cytosol] ⇌ H(+) [mitochondrion] + pyruvate_C3H4O3 [mitochondrion]. Transport of pyruvate, mitochondrial, no gene assigned.